# Amino sugar and nucleotide sugar metabolism - Neisseria mucosa ATCC 19696
KEGG pathway nmj00520
Organism: Neisseria mucosa ATCC 19696 (Prokaryotes > Bacteria > Betaproteobacteria > Neisseria)
The steps and any description are KEGG's general ones. This genome's genes are matched to them by orthology.
Class: Metabolism > Glycan biosynthesis and metabolism

UDP-MurNAc biosynthesis, Fru-6P => UDP-MurNAc (module M00995, complete in this genome)
(1) D-Fructose 6-phosphate => D-Glucosamine 6-phosphate. L-Glutamine + D-Fructose 6-phosphate <=> L-Glutamate + D-Glucosamine 6-phosphate (R00768, EC 2.6.1.16). Catalysed by glutamine---fructose-6-phosphate transaminase (isomerizing): glmS (NM96_08525).
(2) D-Glucosamine 6-phosphate <=> alpha-D-Glucosamine 1-phosphate. alpha-D-Glucosamine 1-phosphate <=> D-Glucosamine 6-phosphate (R02060, EC 5.4.2.10). Catalysed by phosphoglucosamine mutase: NM96_00940.
(3) alpha-D-Glucosamine 1-phosphate => N-Acetyl-alpha-D-glucosamine 1-phosphate. Acetyl-CoA + alpha-D-Glucosamine 1-phosphate <=> CoA + N-Acetyl-alpha-D-glucosamine 1-phosphate (R05332, EC 2.3.1.157). Catalysed by bifunctional UDP-N-acetylglucosamine pyrophosphorylase / glucosamine-1-phosphate N-acetyltransferase: glmU (NM96_11600).
(4) N-Acetyl-alpha-D-glucosamine 1-phosphate => UDP-N-acetyl-alpha-D-glucosamine. UTP + N-Acetyl-alpha-D-glucosamine 1-phosphate <=> Diphosphate + UDP-N-acetyl-alpha-D-glucosamine (R00416, EC 2.7.7.23). Catalysed by bifunctional UDP-N-acetylglucosamine pyrophosphorylase / glucosamine-1-phosphate N-acetyltransferase: glmU.
(5) UDP-N-acetyl-alpha-D-glucosamine => UDP-N-acetyl-3-(1-carboxyvinyl)-D-glucosamine. Phosphoenolpyruvate + UDP-N-acetyl-alpha-D-glucosamine <=> UDP-N-acetyl-3-(1-carboxyvinyl)-D-glucosamine + Orthophosphate (R00660, EC 2.5.1.7). Catalysed by UDP-N-acetylglucosamine 1-carboxyvinyltransferase: murA (NM96_11690).
(6) UDP-N-acetyl-3-(1-carboxyvinyl)-D-glucosamine => UDP-N-acetylmuramate. UDP-N-acetylmuramate + NAD+ <=> UDP-N-acetyl-3-(1-carboxyvinyl)-D-glucosamine + NADH + H+ (R03191, EC 1.3.1.98). Catalysed by UDP-N-acetylmuramate dehydrogenase: NM96_07015. Alternatively: UDP-N-acetylmuramate + NADP+ <=> UDP-N-acetyl-3-(1-carboxyvinyl)-D-glucosamine + NADPH + H+ (R03192, EC 1.3.1.98). Catalysed by UDP-N-acetylmuramate dehydrogenase: NM96_07015.

UDP-MurNAc biosynthesis, anhMurNAc => UDP-MurNAc (module M00996, complete in this genome)
(1) 1,6-Anhydro-N-acetyl-beta-muramate => N-Acetylmuramic acid 6-phosphate. ATP + 1,6-Anhydro-N-acetyl-beta-muramate + H2O <=> ADP + N-Acetylmuramic acid 6-phosphate (R12755, EC 2.7.1.170). Catalysed by anhydro-N-acetylmuramic acid kinase: NM96_00575.
(2) N-Acetylmuramic acid 6-phosphate => N-Acetylmuramate. N-Acetylmuramic acid 6-phosphate + H2O <=> N-Acetylmuramate + Orthophosphate (R11785, EC 3.1.3.105). Catalysed by N-acetyl-D-muramate 6-phosphate phosphatase: NM96_08935.
(3) N-Acetylmuramate => N-Acetylmuramic acid alpha-1-phosphate. N-Acetylmuramate + ATP <=> N-Acetylmuramic acid alpha-1-phosphate + ADP (R11024, EC 2.7.1.221). Catalysed by N-acetylmuramate 1-kinase: NM96_12520.
(4) N-Acetylmuramic acid alpha-1-phosphate => UDP-N-acetylmuramate. N-Acetylmuramic acid alpha-1-phosphate + UTP <=> UDP-N-acetylmuramate + Diphosphate (R11025, EC 2.7.7.99). Catalysed by N-acetyl-alpha-D-muramate 1-phosphate uridylyltransferase: NM96_07680.

UDP-Glc biosynthesis, Glc => UDP-Glc (module M00549, complete in this genome)
(1) alpha-D-Glucose => alpha-D-Glucose 6-phosphate. ATP + alpha-D-Glucose <=> ADP + alpha-D-Glucose 6-phosphate (R01786, EC 2.7.1.2). Catalysed by glucokinase: NM96_08260.
(2) alpha-D-Glucose 6-phosphate <=> D-Glucose 1-phosphate. D-Glucose 1-phosphate <=> alpha-D-Glucose 6-phosphate (R00959, EC 5.4.2.2). Catalysed by phosphomannomutase / phosphoglucomutase: NM96_06210.
(3) D-Glucose 1-phosphate <=> UDP-glucose. UTP + D-Glucose 1-phosphate <=> Diphosphate + UDP-glucose (R00289, EC 2.7.7.9). Catalysed by UTP--glucose-1-phosphate uridylyltransferase: galU (NM96_07370).

Further reactions
  D-Mannose 6-phosphate <=> D-Mannose 1-phosphate (R01818, EC 5.4.2.8). Catalysed by phosphomannomutase / phosphoglucomutase: NM96_06210.
  N-Acetyl-D-glucosamine => N-Acetyl-alpha-D-glucosamine 1-phosphate. N-Acetyl-D-glucosamine + ATP <=> N-Acetyl-alpha-D-glucosamine 1-phosphate + ADP (R08968, EC 2.7.1.162, 2.7.1.-). Catalysed by N-acetylmuramate 1-kinase: NM96_12520.
  Chitobiose => N-Acetyl-D-glucosamine. Chitobiose + H2O <=> 2 N-Acetyl-D-glucosamine (R00022, EC 3.2.1.52). Catalysed by beta-N-acetylhexosaminidase: NM96_08650.
  alpha-D-Glucose 6-phosphate <=> beta-D-Fructose 6-phosphate (R02740, EC 5.3.1.9). Catalysed by glucose-6-phosphate isomerase: NM96_08275, NM96_09700.
  alpha-D-Glucose 6-phosphate <=> D-Fructose 6-phosphate (R13199, EC 5.3.1.9). Catalysed by glucose-6-phosphate isomerase: NM96_08275, NM96_09700.
  D-Glucose 1-phosphate => dTDP-glucose. dTTP + D-Glucose 1-phosphate <=> Diphosphate + dTDP-glucose (R02328, EC 2.7.7.24). Catalysed by glucose-1-phosphate thymidylyltransferase: rfbA (NM96_09595).
  D-Mannose => D-Mannose 6-phosphate. Protein N(pi)-phospho-L-histidine + D-Mannose <=> Protein histidine + D-Mannose 6-phosphate (R02630, EC 2.7.1.191). Catalysed by mannose PTS system EIIA component: NM96_08515.
  D-Fructose => D-Fructose 6-phosphate. ATP + D-Fructose <=> ADP + D-Fructose 6-phosphate (R00760, EC 2.7.1.4). Catalysed by fructokinase: NM96_07305.

Modules complete in this genome
  UDP-Glc biosynthesis, Glc => UDP-Glc (M00549)
  UDP-GlcNAc biosynthesis, prokaryotes, Fru-6P => UDP-GlcNAc (M00909)
  UDP-MurNAc biosynthesis, Fru-6P => UDP-MurNAc (M00995)
  UDP-MurNAc biosynthesis, anhMurNAc => UDP-MurNAc (M00996)
